47678.1147 (emmamglass/PATHGENN): Taurine and hypotaurine metabolism
Organism: Bacteroides caccae
4 reactions and 3 genes.
The model file names no subsystems; reactions are grouped by the subsystem or pathway that their identifiers have in BiGG, VMH, KEGG or MetaCyc, so a group may be only a fragment of its pathway.
The model names genes by KEGG entries, such as bcac:CGC64_05380. These are probably homologs, not this organism's own genes.

1. Acetyl-Coa:Phosphate Acetyltransferase, EC 2.3.1.8
   Phosphate + Acetyl-CoA ⇌ Acetylphosphate + CoA  (cytosol)
   Genes: bcac:CGC64_05380

2. Acetate Kinase (Ec:2.7.2.1), EC 2.7.2.15
   ATP + Acetate ⇌ ADP + Acetylphosphate  (cytosol)
   Genes: bcac:CGC64_05385

3. 3-Sulfino-L-alanine carboxy-lyase, EC 4.1.1.15, 4.1.1.29
   H+ + 3-Sulfinoalanine → Hypotaurine + CO2  (cytosol)
   Genes: bcac:CGC64_01405

4. 3-Sulfo-L-Alanine Carboxy-Lyase (Taurine-Forming), EC 4.1.1.-, 4.1.1.15, 4.1.1.29
   H+ + L-Cysteate → CO2 + Taurine  (cytosol)
   Genes: bcac:CGC64_01405

Genes: bcac:CGC64_05380, bcac:CGC64_01405, bcac:CGC64_05385